One subsystem of AGORA2 Helicobacter pylori Hp A 27, a genome-scale metabolic model of Helicobacter pylori Hp A 27, version 2.01: 4 reactions and 1 gene.
Reactions are grouped by the subsystem they have in other AGORA2 strains.

1. GD1b synthase
   CMP-N-acetyl-beta-neuraminate(2-) + ganglioside GM1 <=> CMP + GD1b + proton  (cytoplasm)
   Genes: DV47_RS06915

2. GD2 synthase
   N-Acetyl-D-galactosaminyl-1,4-beta-N-acetylneuraminyl-2,3-alpha-D- galactosyl-1,4-beta-D-glucosylceramide + CMP-N-acetyl-beta-neuraminate(2-) <=> CMP + GD2 + proton  (cytoplasm)
   Genes: DV47_RS06915

3. GQ1 synthase
   CMP-N-acetyl-beta-neuraminate(2-) + GT1a <=> CMP + GQ1 + proton  (cytoplasm)
   Genes: DV47_RS06915

4. GT1b synthase
   CMP-N-acetyl-beta-neuraminate(2-) + N-acetylneuraminosyl-D-galactosyl-N-acetyl-D-galactosaminyl-(N-acetylneuraminosyl)-D-galactosyl-D-glucosylceramide dianion <=> CMP + GT1b + proton  (cytoplasm)
   Genes: DV47_RS06915

Subsystem: O-glycan degradation